Glycine and Serine Metabolism in Prevotella melaninogenica ATCC 25845
Subsystem of Prevotella melaninogenica ATCC 25845 (Bhagyasri20/ScRNA_seq), a genome-scale metabolic model of Prevotella melaninogenica ATCC 25845. It holds 6 reactions and 9 genes.
The model file names no subsystems; reactions are grouped by the subsystem or pathway that their identifiers have in BiGG, VMH, KEGG or MetaCyc, so a group may be only a fragment of its pathway.

1. Glycerate Kinase (GLYCK2), EC 2.7.1.165, 2.7.1.31
   ATP-energy + D-glycerate → D-Glycerate 2-phosphate + ADP + H+  (cytosol)
   Genes: g.2241.peg.563

2. L-threonine dehydrogenase (THRD), EC 1.1.1.103
   NAD+ + L-threonine → L-2-amino-3-oxobutanoic acid + H+ + NADH  (cytosol)
   Genes: 553174.6.1210.peg

3. Glycine C-acetyltransferase (GLYAT), EC 2.3.1.29, 2.3.1.37
   Acetyl-CoA + Glycine ⇌ L-2-amino-3-oxobutanoic acid + CoA  (cytosol)
   Genes: 553174.6.1209_4.peg or 553174.6.2045_4.peg or 553174.6.590_5.peg

4. Phosphoserine Transaminase (PSERT), EC 2.6.1.52
   3-phosphonatooxypyruvate(3-) + L-glutamate → 2-Oxoglutarate + O-Phospho-L-serine  (cytosol)
   Genes: 553174.6.1795_2.peg

5. Phosphoserine Phosphatase (L-Serine) (PSP_L), EC 3.1.3.3
   H2O + O-Phospho-L-serine → phosphate + L-serine  (cytosol)
   Genes: 553174.6.237_4.peg or 553174.6.596_4.peg

6. Glycine Hydroxymethyltransferase, Reversible (GHMT2r), EC 2.1.2.1
   L-serine + 5,6,7,8-Tetrahydrofolate ⇌ Glycine + H2O + 5,10-Methylenetetrahydrofolate  (cytosol)
   Genes: 553174.6.611.peg

Genes: g.2241.peg.563, 553174.6.1210.peg, 553174.6.611.peg, 553174.6.1795_2.peg, 553174.6.237_4.peg, 553174.6.596_4.peg, 553174.6.1209_4.peg, 553174.6.2045_4.peg, 553174.6.590_5.peg